Pathway: Histidine metabolism - Agrobacterium vitis VAR03-1
KEGG pathway avf00340
Organism: Agrobacterium vitis VAR03-1 (Prokaryotes > Bacteria > Alphaproteobacteria > Agrobacterium)
Projected from a reference pathway through KEGG orthologs, so not all of it need apply to this organism.
Only part of this genome's gene assignments is listed here.
Class: Metabolism > Amino acid metabolism

Histidine biosynthesis, PRPP => histidine (module M00026, complete in this genome)
(1) 5-Phospho-alpha-D-ribose 1-diphosphate <=> 1-(5-Phospho-D-ribosyl)-ATP. 1-(5-Phospho-D-ribosyl)-ATP + Diphosphate <=> ATP + 5-Phospho-alpha-D-ribose 1-diphosphate (R01071, EC 2.4.2.17). Catalysed by ATP phosphoribosyltransferase: hisG (RvVAR031_33690); ATP phosphoribosyltransferase regulatory subunit: hisZ (RvVAR031_33700).
(2) 1-(5-Phospho-D-ribosyl)-ATP => Phosphoribosyl-AMP. 1-(5-Phospho-D-ribosyl)-ATP + H2O <=> Phosphoribosyl-AMP + Diphosphate (R04035, EC 3.6.1.31). Catalysed by phosphoribosyl-ATP pyrophosphohydrolase: hisE (RvVAR031_04100).
(3) Phosphoribosyl-AMP => 5-(5-Phospho-D-ribosylaminoformimino)-1-(5-phosphoribosyl)-imidazole-4-carboxamide. Phosphoribosyl-AMP + H2O <=> 5-(5-Phospho-D-ribosylaminoformimino)-1-(5-phosphoribosyl)-imidazole-4-carboxamide (R04037, EC 3.5.4.19). Catalysed by phosphoribosyl-AMP cyclohydrolase: hisI (RvVAR031_19510).
(4) 5-(5-Phospho-D-ribosylaminoformimino)-1-(5-phosphoribosyl)-imidazole-4-carboxamide <=> N-(5'-Phospho-D-1'-ribulosylformimino)-5-amino-1-(5''-phospho-D-ribosyl)-4-imidazolecarboxamide (R04640, EC 5.3.1.16). Catalysed by phosphoribosylformimino-5-aminoimidazole carboxamide ribotide isomerase: hisA (RvVAR031_04080).
(5) N-(5'-Phospho-D-1'-ribulosylformimino)-5-amino-1-(5''-phospho-D-ribosyl)-4-imidazolecarboxamide => D-erythro-1-(Imidazol-4-yl)glycerol 3-phosphate. N-(5'-Phospho-D-1'-ribulosylformimino)-5-amino-1-(5''-phospho-D-ribosyl)-4-imidazolecarboxamide + L-Glutamine <=> D-erythro-1-(Imidazol-4-yl)glycerol 3-phosphate + 1-(5'-Phosphoribosyl)-5-amino-4-imidazolecarboxamide + L-Glutamate (R04558, EC 4.3.2.10). Catalysed by imidazole glycerol-phosphate synthase subunit HisF: hisF (RvVAR031_04090); imidazole glycerol-phosphate synthase subunit HisH: hisH (RvVAR031_04070).
(6) D-erythro-1-(Imidazol-4-yl)glycerol 3-phosphate => 3-(Imidazol-4-yl)-2-oxopropyl phosphate. D-erythro-1-(Imidazol-4-yl)glycerol 3-phosphate <=> 3-(Imidazol-4-yl)-2-oxopropyl phosphate + H2O (R03457, EC 4.2.1.19). Catalysed by imidazoleglycerol-phosphate dehydratase: hisB (RvVAR031_04060).
(7) 3-(Imidazol-4-yl)-2-oxopropyl phosphate <=> L-Histidinol phosphate. L-Histidinol phosphate + 2-Oxoglutarate <=> 3-(Imidazol-4-yl)-2-oxopropyl phosphate + L-Glutamate (R03243, EC 2.6.1.9). Catalysed by histidinol-phosphate aminotransferase: hisC_1 (RvVAR031_00800), hisC_2 (RvVAR031_13970), hisC2 (RvVAR031_24690).
(8) L-Histidinol phosphate => L-Histidinol. L-Histidinol phosphate + H2O <=> L-Histidinol + Orthophosphate (R03013, EC 3.1.3.15). Catalysed by histidinol-phosphatase (PHP family): hisK (RvVAR031_pl02400); histidinol-phosphatase: RvVAR031_30380.
(9) L-Histidinol => L-Histidinal. L-Histidinol + NAD+ <=> L-Histidinal + NADH + H+ (R03012, EC 1.1.1.23). Catalysed by histidinol dehydrogenase: hisD (RvVAR031_08810).
(10) L-Histidinal => L-Histidine. L-Histidinal + H2O + NAD+ <=> L-Histidine + NADH + H+ (R01163, EC 1.1.1.23). Catalysed by histidinol dehydrogenase: hisD.

Histidine degradation, histidine => N-formiminoglutamate => glutamate (module M00045, complete in this genome)
(1) L-Histidine => Urocanate. L-Histidine <=> Urocanate + Ammonia (R01168, EC 4.3.1.3). Catalysed by histidine ammonia-lyase: hutH (RvVAR031_32650), hutH2 (RvVAR031_pl05000).
(2) Urocanate => 4-Imidazolone-5-propanoate. 4-Imidazolone-5-propanoate <=> Urocanate + H2O (R02914, EC 4.2.1.49). Catalysed by urocanate hydratase: hutU (RvVAR031_32670).
(3) 4-Imidazolone-5-propanoate => N-Formimino-L-glutamate. 4-Imidazolone-5-propanoate + H2O <=> N-Formimino-L-glutamate (R02288, EC 3.5.2.7). Catalysed by imidazolonepropionase: hutI (RvVAR031_32640).
(4) N-Formimino-L-glutamate => N-Formyl-L-glutamate. N-Formimino-L-glutamate + H2O <=> N-Formyl-L-glutamate + Ammonia (R02286, EC 3.5.3.13). Catalysed by formimidoylglutamate deiminase: RvVAR031_32630.
(5) N-Formyl-L-glutamate => L-Glutamate. N-Formyl-L-glutamate + H2O <=> Formate + L-Glutamate (R00525, EC 3.5.1.68). Catalysed by N-formylglutamate deformylase: RvVAR031_32660.

Further reactions
- L-Glutamate + L-Cysteine => gamma-L-Glutamyl-L-cysteine. ATP + L-Glutamate + L-Cysteine <=> ADP + Orthophosphate + gamma-L-Glutamyl-L-cysteine (R00894, EC 6.3.2.2). Catalysed by glutamate---cysteine ligase: gsh1 (RvVAR031_33570).
- Imidazole-4-acetaldehyde => Imidazole-4-acetate. Imidazole-4-acetaldehyde + NAD+ + H2O <=> Imidazole-4-acetate + NADH + H+ (R04065, EC 1.2.1.3). Catalysed by aldehyde dehydrogenase (NAD+): RvVAR031_28470, RvVAR031_43060.
- N-Methylhistamine => Methylimidazole acetaldehyde. N-Methylhistamine + H2O + Oxygen <=> Methylimidazole acetaldehyde + Ammonia + Hydrogen peroxide (R04674, EC 1.4.3.4). Catalysed by monoamine oxidase: RvVAR031_24010.

Modules complete in this genome
- Histidine biosynthesis, PRPP => histidine (M00026)
- Histidine degradation, histidine => N-formiminoglutamate => glutamate (M00045)
